Triacylglycerol Metabolism TG(10:0/22:0/24:0) (SMP0007005, PW007863)

Organism: Saccharomyces cerevisiae
Category: Metabolite Pathway / Metabolic

Summary
A triglyceride (TG, triacylglycerol, TAG, or triacylglyceride) is an ester derived from glycerol and three fatty acids. The biosynthesis of triacylglycerol is localized to the endoplasmic reticulum membrane and starts with glycerol 3-phosphate reacting with acyl-CoA through a glycerol-3-phosphate O-acyltransferase resulting in the release of lysophosphatidic acid (LPA). This, in turn, reacts with an acyl-CoA through a lipase complex resulting in the release of CoA and phosphatidic acid. Phosphatidic acid reacts with water through a phosphatidic acid phosphohydrolase 1 resulting in the release of a phosphate and a diacylglycerol. This reaction can be reversed through a CTP-dependent diacylglycerol kinase. The diacylglycerol reacts in the endoplasmic reticulum with an acyl-CoA through a diacylglycerol O-acyltransferase resulting in the release of coenzyme A and a triacylglycerol. Triacylglycerol metabolism begins with a reaction with water through lipase resulting in the release of a fatty acid, hydrogen ion, and a diacylglycerol. Diacylglycerol then reacts with a lipase 3 resulting in the release of a fatty acid and a monoacylglycerol. Monoacylglycerol reacts with monoglyceride lipase resulting in the release of a fatty acid in glycerol.

Reactions
1. long-chain fatty acyl-CoA + Glycerol 3-phosphate => Coenzyme A + LPA(10:0/0:0); catalyst: Glycerol-3-phosphate O-acyltransferase (GPT2, SCT1); EC 2.3.1.15,2.3.1.42
2. LPA(10:0/0:0) + long-chain fatty acyl-CoA => Coenzyme A + PA(16:0/16:0); catalyst: oleoyl-CoA: lysophosphatidate acyltransferase (LOA1, ALE1, TGL4, SLC1, TGL5); EC 2.3.1.23,2.3.1.51
3. Water + PA(16:0/16:0) => DG(10:0/24:0/0:0) + Phosphate; catalyst: Phosphatidic acid phosphohydrolase 1 (PAH1); EC 3.1.3.4
4. Water + DG(10:0/24:0/0:0) => Palmitic acid + Hydrogen Ion + MG(22:0/0:0/0:0); catalyst: Lipase 3 (TGL3); EC 3.1.1.3
5. Water + MG(22:0/0:0/0:0) => Glycerol + Palmitic acid + Hydrogen Ion; catalyst: Monoglyceride lipase (YJU3); EC 3.1.1.23
6. DG(10:0/24:0/0:0) + MG(22:0/0:0/0:0) => TG(10:0/22:0/24:0)
7. Water + TG(10:0/22:0/24:0) => Hydrogen Ion + DG(10:0/24:0/0:0) + Fatty Acid; catalyst: triacylglycerol lipase complex (TGL3, TGL4, TGL5, TGL1, TGL2); EC 3.1.1.13
8. Cytidine triphosphate + DG(10:0/24:0/0:0) => CDP + Hydrogen Ion + PA(16:0/16:0); catalyst: CTP-dependent diacylglycerol kinase 1 (DGK1); EC 2.7.1.174
9. DG(10:0/24:0/0:0) + long-chain fatty acyl-CoA => Coenzyme A + TG(10:0/22:0/24:0); catalyst: Diacylglycerol O-acyltransferase 1 (DGA1); EC 2.3.1.20,2.3.1.22
10. long-chain fatty acyl-CoA + Glycerol 3-phosphate => Coenzyme A + LPA(10:0/0:0); catalyst: glycerol-3-phosphate O-acyltransferase / dihydroxyacetone phosphate acyltransferase (GPT2); EC 2.3.1.15,2.3.1.42

Proteins
Lipase 3 (TGL3, P40308); Lipase 2 (TGL2, P54857); Lipase 5 (TGL5, Q12043); Lipase 4 (TGL4, P36165); Diacylglycerol O-acyltransferase 1 (DGA1, Q08650); Sterol esterase TGL1 (TGL1, P34163); Monoglyceride lipase (YJU3, P28321); Glycerol-3-phosphate O-acyltransferase 2 (GPT2, P36148); Glycerol-3-phosphate O-acyltransferase 1 (SCT1, P32784); acyl-CoA:lyso-phospholipid acyltransferase (ALE1, Q08548); Probable 1-acyl-sn-glycerol-3-phosphate acyltransferase (SLC1, P33333); Lysophosphatidic acid:oleoyl-CoA acyltransferase 1 (LOA1, Q06508); glycerol-3-phosphate O-acyltransferase / dihydroxyacetone phosphate acyltransferase (GPT2, P36148); CTP-dependent diacylglycerol kinase 1 (DGK1, Q12382); Phosphatidic acid phosphohydrolase 1 (PAH1, P32567)

Metabolites
CDP; Coenzyme A; Cytidine triphosphate; DG(10:0/24:0/0:0); Fatty Acid; Glycerol; Glycerol 3-phosphate; Hydrogen Ion; LPA(10:0/0:0); MG(22:0/0:0/0:0); PA(16:0/16:0); Palmitic acid; Phosphate; TG(10:0/22:0/24:0); Water; long-chain fatty acyl-CoA

References
PMID 10515935, PMID 16916618, PMID 16267052, PMID 11544256, PMID 8196765, PMID 24374639, PMID 7608137, PMID 1332308, PMID 9169874, PMID 8972579, PMID 8203164, PMID 8408076, PMID 9169867, PMID 9200815